Anaplerotic Reactions in an organism or community that the file does not name
Subsystem of CP026386 (sDiegoMart/coralme), a genome-scale metabolic model of an organism or community that the file does not name. It holds 6 reactions and 5 genes.
The model file names no subsystems; reactions are grouped by the subsystem or pathway that their identifiers have in BiGG, VMH, KEGG or MetaCyc, so a group may be only a fragment of its pathway.

reaction | equation | compartment | EC | gene rule | PMID
Malate synthase | H2O + Acetyl-CoA + Glyoxylate => H+ + CoA + L-Malate | cytosol | 2.3.3.9 | G_PA14_06290 [C3F42_15275] | -
Malic enzyme (NAD) | NAD+ + L-Malate => NADH + Pyruvate + CO2 | cytosol | 1.1.1.38, 1.1.1.39, 1.1.1.40 | G_PA14_66680 [C3F42_19645] | -
Malic enzyme (NADP) | NADP+ + L-Malate => NADPH + Pyruvate + CO2 | cytosol | 1.1.1.40 | G_PA14_66680 [C3F42_19645] | -
Inorganic diphosphatase | H2O + Diphosphate => 2 Phosphate + H+ | cytosol | 3.6.1.1 | G_PA14_11690 [C3F42_14205] | -
Phosphoenolpyruvate carboxylase | H2O + CO2 + Phosphoenolpyruvate => Phosphate + H+ + Oxaloacetate | cytosol | 4.1.1.31 | G_PA14_16690 [C3F42_23690] | -
Phosphoenolpyruvate carboxykinase | ATP + Oxaloacetate => ADP + CO2 + Phosphoenolpyruvate | cytosol | 4.1.1.49 | G_PA14_68580 [C3F42_15850] | -